Alternate Carbon Metabolism in an organism or community that the file does not name
Subsystem of SRR9220080.asm1 (Gibbons-Lab/2021_microbiome_course_data), a genome-scale metabolic model of an organism or community that the file does not name. It holds 97 reactions and 73 genes.
The model file names no subsystems; reactions are grouped by the subsystem or pathway that their identifiers have in BiGG, VMH, KEGG or MetaCyc, so a group may be only a fragment of its pathway.

- (S)-Propane-1,2-diol [extracellular space] ⇌ (S)-Propane-1,2-diol [cytosol]. S-Propane-1,2-diol facilitated transport, encoded by k141_76_37.
- H+ + L-Lactaldehyde + Nicotinamide adenine dinucleotide - reduced ⇌ (S)-Propane-1,2-diol + Nicotinamide adenine dinucleotide in the cytosol. Lacaldehyde reductase (S-propane-1,2-diol forming) (EC 1.1.1.77), encoded by k141_16_382 or k141_16_50 or k141_16_58 or k141_80_35.
- 2-dehydro-3-deoxy-D-arabinonate ⇌ Glycolaldehyde + Pyruvate in the cytosol. 2-dehydro-3-deoxy-D-arabinonate Aldolase, encoded by k141_52_80.
- 1,4-alpha-D-glucan → Maltohexaose in the periplasm. Alpha-amylase (periplasm), encoded by k141_80_398.
- Arbutin 6-phosphate + H2O → D-Glucose 6-phosphate + Hydroquinone in the cytosol. Arbutin 6-phosphate glucohydrolase (EC 3.2.1.86), encoded by k141_20_6.
- D-Glucose 1-phosphate ⇌ D-Glucose 6-phosphate in the cytosol. Phosphoglucomutase (EC 5.4.2.2, 5.4.2.5, 5.4.2.8), encoded by k141_52_98 or k141_60_10 or k141_80_79.
- N-acetylmuramate 6-phosphate + H2O → N-Acetyl-D-glucosamine 6-phosphate + D-Lactate in the cytosol. N-acetylmuramate 6-phosphate hydrolase (EC 4.2.1.126), no gene assigned.
- N-Acetyl-D-glucosamine 6-phosphate + H2O → Acetate + D-Glucosamine 6-phosphate in the cytosol. N-acetylglucosamine-6-phosphate deacetylase (EC 3.5.1.25), encoded by k141_32_27.
- D-Glucosamine 6-phosphate + H2O → D-Fructose 6-phosphate + Ammonium in the cytosol. Glucosamine-6-phosphate deaminase (EC 3.5.99.6), encoded by k141_32_28.
- D-Fructose 6-phosphate + H2O → D-Fructose + Phosphate in the cytosol. D-fructose 6-phosphate phosphatase, encoded by k141_16_498 or k141_73_21.
- ATP + D-Fructose → ADP + D-Fructose 6-phosphate + H+ in the cytosol. Hexokinase (D-fructose:ATP) (EC 2.7.1.1, 2.7.1.4), encoded by k141_32_30 or k141_32_34 or k141_76_31.
- D-Mannose 6-phosphate ⇌ D-Fructose 6-phosphate in the cytosol. Mannose-6-phosphate isomerase (EC 5.3.1.8), encoded by k141_16_282 or k141_16_324.
- Nicotinamide adenine dinucleotide + D-Sorbitol 6-phosphate ⇌ D-Fructose 6-phosphate + H+ + Nicotinamide adenine dinucleotide - reduced in the cytosol. Sorbitol-6-phosphate dehydrogenase (EC 1.1.1.140), no gene assigned.
- D-Glucose ⇌ D-Fructose in the cytosol. Xylose isomerase (EC 5.3.1.5), encoded by k141_78_2.
- N-Acetyl-D-mannosamine 6-phosphate ⇌ N-Acetyl-D-glucosamine 6-phosphate in the cytosol. N-acetylmannosamine 6-phosphate epimerase (EC 5.1.3.9), no gene assigned.
- Adenosine + H2O → Adenine + D-Ribose in the cytosol. Adenosine hydrolase (EC 3.2.2.1, 3.2.2.7, 3.2.2.8), encoded by k141_16_59.
- ATP + D-Ribose → ADP + H+ + Alpha-D-Ribose 5-phosphate in the cytosol. Ribokinase (EC 2.7.1.15), encoded by k141_76_31.
- Alpha-D-Ribose 1-phosphate ⇌ Alpha-D-Ribose 5-phosphate in the cytosol. Phosphopentomutase (EC 5.4.2.2, 5.4.2.7), encoded by k141_52_98 or k141_80_79.
- H2O + Alpha-D-Ribose 5-phosphate → Phosphate + D-Ribose in the cytosol. Ribose 5-phosphate phosphatase, encoded by k141_16_498 or k141_73_21.
- Methanol + Nicotinamide adenine dinucleotide ⇌ Formaldehyde + H+ + Nicotinamide adenine dinucleotide - reduced in the cytosol. Alcohol dehydrogenase (methanol) (EC 1.1.1.244), encoded by k141_16_382 or k141_16_50 or k141_80_35.
- D-Glyceraldehyde + H+ + Nicotinamide adenine dinucleotide - reduced ⇌ Glycerol + Nicotinamide adenine dinucleotide in the cytosol. Alcohol dehydrogenase (glycerol) (EC 1.1.1.21, 1.1.1.72), encoded by k141_16_382 or k141_16_58 or k141_80_123 or k141_80_35.
- Butanol + Nicotinamide adenine dinucleotide ⇌ Butanal + H+ + Nicotinamide adenine dinucleotide - reduced in the cytosol. Alcohol dehydrogenase (butanol) (EC 1.1.1.-), encoded by k141_80_123 or k141_80_35.
- Butanal + H2O + Nicotinamide adenine dinucleotide → Butyrate (n-C4:0) + 2 H+ + Nicotinamide adenine dinucleotide - reduced in the cytosol. Aldehyde dehydrogenase (butanal, NAD), no gene assigned.
- H2O + Nicotinamide adenine dinucleotide + Phenylacetaldehyde ⇌ 2 H+ + Nicotinamide adenine dinucleotide - reduced + Phenylacetic acid in the cytosol. Aldehyde dehydrogenase (phenylacetaldehyde, NAD) (EC 1.2.1.39, 1.2.1.5), no gene assigned.
- N-Acetyl-D-mannosamine + ATP → N-Acetyl-D-mannosamine 6-phosphate + ADP + H+ in the cytosol. N-acetyl-D-mannosamine kinase (EC 2.7.1.60), encoded by k141_32_34 or k141_78_12 or k141_80_6.
- L-Arabinose ⇌ L-Ribulose in the cytosol. L-arabinose isomerase (EC 5.3.1.4, 5.3.1.5), encoded by k141_76_98.
- ATP + L-Ribulose → ADP + H+ + L-Ribulose 5-phosphate in the cytosol. L-ribulokinase (L-ribulose) (EC 2.7.1.16), encoded by k141_76_96.
- L-Ribulose 5-phosphate ⇌ D-Xylulose 5-phosphate in the cytosol. L-ribulose-phosphate 4-epimerase (EC 5.1.3.4), encoded by k141_16_458 or k141_76_97.
- L-ascorbate-6-phosphate + H2O → 3-keto-L-gulonate-6-phosphate + H+ in the cytosol. L-ascorbate 6-phosphate lactonase (EC 3.1.1.-), no gene assigned.
- 3-keto-L-gulonate-6-phosphate + H+ → CO2 + L-Xylulose 5-phosphate in the cytosol. 3-keto-L-gulonate 6-phosphate decarboxylase (EC 4.1.1.85), no gene assigned.
- L-Xylulose 5-phosphate → L-Ribulose 5-phosphate in the cytosol. L-xylulose 5-phosphate 3-epimerase (EC 5.-.-.-, 5.1.3.22), no gene assigned.
- 6-Phospho-beta-D-glucosyl-(1,4)-D-glucose + H2O → D-Glucose 6-phosphate + D-Glucose in the cytosol. 6-phospho-beta-glucosidase, encoded by k141_20_6.
- Cyclic diguanosine monophosphate + H2O → 5-Phosphoguanylyl(3->5)guanosine + H+ in the cytosol. 3,5-cyclic-nucleotide phosphodiesterase, encoded by k141_16_113 or k141_80_36 or k141_84_7.
- Cytidine + H2O → Cytosine + D-Ribose in the cytosol. Cytidine hydrolase (EC 3.2.2.3, 3.2.2.8), encoded by k141_16_59.
- Diacetylchitobiose-6-phosphate + H2O → N-Acetyl-D-glucosamine 6-phosphate + N-Acetyl-D-glucosamine in the cytosol. Diacetylchitobiose-6-phosphate hydrolase, no gene assigned.
- 2-Dehydro-3-deoxy-D-gluconate + ATP → 2-Dehydro-3-deoxy-D-gluconate 6-phosphate + ADP + H+ in the cytosol. 2-dehydro-3-deoxygluconokinase (EC 2.7.1.178, 2.7.1.45), encoded by k141_73_122.
- Dihydroxyacetone + Phosphoenolpyruvate → Dihydroxyacetone phosphate + Pyruvate in the cytosol. Dihydroxyacetone phosphotransferase (EC 2.7.1.121), encoded by k141_80_281.
- L-Fuculose 1-phosphate ⇌ Dihydroxyacetone phosphate + L-Lactaldehyde in the cytosol. L-fuculose 1-phosphate aldolase (EC 4.1.2.17), encoded by k141_76_97.
- Glycerol 3-phosphate + Nicotinamide adenine dinucleotide phosphate ⇌ Dihydroxyacetone phosphate + H+ + Nicotinamide adenine dinucleotide phosphate - reduced in the cytosol. Glycerol-3-phosphate dehydrogenase (NADP) (EC 1.1.1.94), encoded by k141_80_263.
- H+ + L-Lactaldehyde + Nicotinamide adenine dinucleotide phosphate - reduced → (S)-Propane-1,2-diol + Nicotinamide adenine dinucleotide phosphate in the cytosol. Lacaldehyde reductase (S-propane-1,2-diol forming), encoded by k141_16_382.
- 2,5-diketo-D-gluconate + H+ + Nicotinamide adenine dinucleotide phosphate - reduced → 2-Dehydro-L-gulonate + Nicotinamide adenine dinucleotide phosphate in the cytosol. 2,5-diketo-D-gluconate reductase, encoded by k141_80_223 or k141_84_5.
- 2-Dehydro-L-gulonate + H+ + Nicotinamide adenine dinucleotide - reduced → D-Gluconate + Nicotinamide adenine dinucleotide in the cytosol. 2-Dehydro-L-gulonate reductase to gluconate (NADH), no gene assigned.
- ATP + D-Gluconate → 6-Phospho-D-gluconate + ADP + H+ in the cytosol. Gluconokinase (EC 2.7.1.12), encoded by k141_76_96 or k141_80_248.
- 6-Phospho-D-gluconate + H2O → D-Gluconate + Phosphate in the cytosol. Phosphogluconate phosphatase, encoded by k141_60_10.
- ATP + Deoxyribose → 2-Deoxy-D-ribose 5-phosphate + ADP + H+ in the cytosol. Deoxyribokinase (EC 2.7.1.15), encoded by k141_76_31.
- 2-Deoxy-D-ribose 5-phosphate → Acetaldehyde + Glyceraldehyde 3-phosphate in the cytosol. Deoxyribose-phosphate aldolase (EC 4.1.2.4), no gene assigned.
- D-Fructose 1-phosphate + H2O → D-Fructose + Phosphate in the cytosol. D-fructose 1-phosphate phosphatase, encoded by k141_16_498 or k141_73_21.
- H2O + Sucrose 6-phosphate → D-Fructose + D-Glucose 6-phosphate in the cytosol. Beta-fructofuranosidase (EC 3.2.1.26), encoded by k141_73_188.
- Glycerol 2-phosphate + H2O → Glycerol + Phosphate in the periplasm. Glycerol 2-phosphate phosphatase (periplasmic) (EC 3.1.3.19), encoded by k141_60_17.
- H2O + Melibiose → D-Galactose + D-Glucose in the cytosol. A-galactosidase (melibiose) (EC 3.2.1.22), encoded by k141_49_10 or k141_60_32 or k141_84_17.
- ATP + D-Galactose ⇌ ADP + Alpha-D-Galactose 1-phosphate + H+ in the cytosol. Galactokinase (EC 2.7.1.6), encoded by k141_52_57.
- Alpha-D-Galactose 1-phosphate + UDPglucose ⇌ D-Glucose 1-phosphate + UDPgalactose in the cytosol. UDPglucose--hexose-1-phosphate uridylyltransferase (EC 2.7.7.12), encoded by k141_52_56.
- Maltopentaose + Phosphate ⇌ D-Glucose 1-phosphate + Maltotetraose in the cytosol. Maltodextrin phosphorylase (maltopentaose) (EC 2.4.1.1), encoded by k141_80_437.
- Maltohexaose + Phosphate ⇌ D-Glucose 1-phosphate + Maltopentaose in the cytosol. Maltodextrin phosphorylase (maltohexaose) (EC 2.4.1.1), encoded by k141_80_437.
- Maltoheptaose + Phosphate ⇌ D-Glucose 1-phosphate + Maltohexaose in the cytosol. Maltodextrin phosphorylase (maltoheptaose) (EC 2.4.1.1), encoded by k141_80_437.
- Maltose + Maltohexaose → D-Glucose + Maltoheptaose in the cytosol. Amylomaltase (maltohexaose) (EC 2.4.1.25), encoded by k141_60_33 or k141_80_132.
- H2O + Maltoheptaose → D-Glucose + Maltohexaose in the cytosol. Maltodextrin glucosidase (maltoheptaose) (EC 3.2.1.20), encoded by k141_49_5 or k141_60_32 or k141_84_17.
- H2O + Maltohexaose → D-Glucose + Maltopentaose in the cytosol. Maltodextrin glucosidase (maltohexaose) (EC 3.2.1.20), encoded by k141_49_5 or k141_60_32 or k141_84_17.
- Maltose + Maltopentaose → D-Glucose + Maltohexaose in the cytosol. Amylomaltase (maltopentaose) (EC 2.4.1.25), encoded by k141_60_33 or k141_80_132.
- H2O + Maltopentaose → D-Glucose + Maltotetraose in the cytosol. Maltodextrin glucosidase (maltopentaose) (EC 3.2.1.20, 3.2.1.74), encoded by k141_49_5 or k141_60_32 or k141_84_17.
- Maltose + Maltotetraose → D-Glucose + Maltopentaose in the cytosol. Amylomaltase (maltotetraose) (EC 2.4.1.25), encoded by k141_60_33 or k141_80_132.
- H2O + Maltotetraose → D-Glucose + Maltotriose in the cytosol. Maltodextrin glucosidase (maltotetraose), encoded by k141_49_5 or k141_60_32 or k141_84_17.
- Maltose + Maltotriose → D-Glucose + Maltotetraose in the cytosol. Amylomaltase (maltotriose) (EC 2.4.1.25), encoded by k141_60_33 or k141_80_132.
- H2O + Maltotriose → D-Glucose + Maltose in the cytosol. Maltodextrin glucosidase (maltotriose) (EC 3.2.1.20), encoded by k141_49_5 or k141_60_32 or k141_84_17.
- Trehalose ⇌ Maltose in the cytosol. Maltose trehalose isomerase (EC 5.4.99.16), encoded by k141_49_5 or k141_60_40 or k141_80_398.
- UDPglucose ⇌ UDPgalactose in the cytosol. UDPglucose 4-epimerase (EC 5.1.3.2), encoded by k141_76_13 or k141_80_47.
- Galactitol 1-phosphate + Nicotinamide adenine dinucleotide ⇌ H+ + Nicotinamide adenine dinucleotide - reduced + D-Tagatose 6-phosphate in the cytosol. Galactitol-1-phosphate dehydrogenase (EC 1.1.1.251), encoded by k141_16_382.
- (3S)-3-Hydroxyadipyl-CoA + Nicotinamide adenine dinucleotide ⇌ H+ + Nicotinamide adenine dinucleotide - reduced + 3-Oxoadipyl-CoA in the cytosol. 3-hydroxyadipyl-CoA dehydrogenase (NAD+) (EC 1.1.1.157, 1.1.1.35), encoded by k141_16_239.
- Hydroxypyruvate ⇌ 2-Hydroxy-3-oxopropanoate in the cytosol. Hydroxypyruvate isomerase (EC 5.3.1.22), no gene assigned.
- H+ + Hydroxypyruvate + Nicotinamide adenine dinucleotide - reduced → (R)-Glycerate + Nicotinamide adenine dinucleotide in the cytosol. Hydroxypyruvate reductase (NADH) (EC 1.1.1.26, 1.1.1.29, 1.1.1.81), encoded by k141_73_138 or k141_73_143 or k141_80_135.
- H+ + Hydroxypyruvate + Nicotinamide adenine dinucleotide phosphate - reduced → (R)-Glycerate + Nicotinamide adenine dinucleotide phosphate in the cytosol. Hydroxypyruvate reductase (NADPH) (EC 1.1.1.79, 1.1.1.81), encoded by k141_73_138 or k141_80_135.
- 5-Dehydro-D-gluconate + H+ + Nicotinamide adenine dinucleotide - reduced ⇌ L-Idonate + Nicotinamide adenine dinucleotide in the cytosol. L-idonate 5-dehydrogenase (EC 1.1.1.264, 1.1.1.366), no gene assigned.
- H2O + Lactose → D-Galactose + D-Glucose in the cytosol. B-galactosidase (EC 3.2.1.108, 3.2.1.23), encoded by k141_16_2 or k141_55_31 or k141_60_1 or k141_73_228 or k141_73_243.
- H2O + Lactose → D-Galactose + D-Glucose in the periplasm. B-galactosidase (EC 3.2.1.108, 3.2.1.23), encoded by k141_73_232.
- D-Malate + Nicotinamide adenine dinucleotide → CO2 + Nicotinamide adenine dinucleotide - reduced + Pyruvate in the cytosol. Malate decarboxylating oxidoreductase (decarboxylating) (EC 1.1.1.83), encoded by k141_52_48.
- Flavin adenine dinucleotide oxidized + Isovaleryl-CoA ⇌ 3-Methylbut-2-enoyl-CoA + Flavin adenine dinucleotide reduced in the cytosol. 3-Methylbutanoyl-CoA:(acceptor) 2,3-oxidoreductase (EC 1.3.8.4, 1.3.8.7, 1.3.99.10), no gene assigned.
- 2-Methylcitrate → Cis-2-Methylaconitate + H2O in the cytosol. 2-methylcitrate dehydratase (EC 4.2.1.79), no gene assigned.
- Cis-2-Methylaconitate + H2O ⇌ Methylisocitrate in the cytosol. 2-methylisocitrate dehydratase (EC 4.2.1.99), encoded by k141_73_80.
- H+ + (S)-Methylmalonyl-CoA → CO2 + Propanoyl-CoA in the cytosol. Methylmalonyl-CoA decarboxylase (EC 4.1.1.41, 4.1.1.9), encoded by k141_80_192.
- Phosphate + Propanoyl-CoA → Coenzyme A + Propanoyl phosphate in the cytosol. Phosphate acetyltransferase (EC 2.3.1.222, 2.3.1.8), encoded by k141_16_252.
- ADP + Propanoyl phosphate ⇌ ATP + Propionate (n-C3:0) in the cytosol. Propionate kinase (EC 2.7.2.15), encoded by k141_16_253.
- 2-Oxobutanoate + Coenzyme A → Formate + Propanoyl-CoA in the cytosol. 2-Oxobutanoate formate lyase (EC 2.3.1.54), encoded by k141_73_17 or (k141_73_16 and k141_73_17).
- Formyl-CoA(4-) + Oxalate ⇌ Formate + Oxalyl-CoA in the cytosol. Formyl-CoA Transferase (EC 2.8.3.16), encoded by k141_76_72.
- H+ + Oxalyl-CoA → CO2 + Formyl-CoA(4-) in the cytosol. Oxalyl-CoA decarboxylase (EC 4.1.1.8), encoded by k141_76_70.
- 2-Phosphoglycolate + H2O → Glycolate + Phosphate in the cytosol. Phosphoglycolate phosphatase (EC 3.1.3.18), encoded by k141_16_498 or k141_60_10.
- D-Mannose 1-phosphate ⇌ D-Mannose 6-phosphate in the cytosol. Phosphomannomutase (EC 5.4.2.8), encoded by k141_16_282 or k141_52_98 or k141_80_79.
- H2O + D-Mannose 6-phosphate → D-Mannose + Phosphate in the cytosol. Mannose 6-phosphate phosphatase, encoded by k141_73_21.
- ATP + D-Mannose → ADP + H+ + D-Mannose 6-phosphate in the cytosol. Hexokinase (D-mannose:ATP) (EC 2.7.1.1, 2.7.1.7), encoded by k141_32_30.
- H+ + D-Lactaldehyde + Nicotinamide adenine dinucleotide phosphate - reduced → (R)-Propane-1,2-diol + Nicotinamide adenine dinucleotide phosphate in the cytosol. Propane-1,2-diol:NADP+ 1-oxidoreductase (EC 1.1.1), encoded by k141_16_382 or k141_84_5.
- H2O + Alpha-D-Ribose 5-phosphate → Phosphate + D-Ribose in the periplasm. Ribose 5-phosphate phosphatase, encoded by k141_60_17.
- H2O + D-Ribulose 5-phosphate → Phosphate + D-Ribulose in the cytosol. Ribulose-5-Phosphate Phosphatase, encoded by k141_16_498.
- H2O + Sucrose → D-Fructose + D-Glucose in the cytosol. Sucrose hydrolyzing enzyme (EC 2.4.1.10, 2.4.1.4, 2.4.1.9, 3.2.1.10, 3.2.1.20, 3.2.1.26, 3.2.1.48), encoded by k141_49_5 or k141_73_188.
- 2-Oxoglutarate + O2 + Taurine → Aminoacetaldehyde + CO2 + H+ + Sulfite + Succinate in the cytosol. Taurine dioxygenase (EC 1.14.11.17), no gene assigned.
- H2O + Alpha,alpha'-Trehalose 6-phosphate → D-Glucose 6-phosphate + D-Glucose in the cytosol. Trehalose-6-phosphate hydrolase (EC 3.2.1.122, 3.2.1.93), encoded by k141_49_5.
- H2O + Uridine → D-Ribose + Uracil in the cytosol. Uridine hydrolase (EC 3.2.2.3), encoded by k141_16_59.
- D-Xylose ⇌ D-Xylulose in the cytosol. Xylose isomerase (EC 5.3.1.5), encoded by k141_78_2.
- ATP + D-Xylulose → ADP + H+ + D-Xylulose 5-phosphate in the cytosol. Xylulokinase (EC 2.7.1.17), encoded by k141_76_96 or k141_78_11 or k141_80_7.

Genes: k141_76_37, k141_52_80, k141_80_398, k141_20_6, k141_16_59, k141_32_27, k141_16_382, k141_16_50, k141_80_35, k141_16_58, k141_80_123, k141_60_33, k141_80_132, k141_32_34, k141_78_12, k141_80_6, k141_76_98, k141_16_113, k141_80_36, k141_84_7, k141_73_122, k141_80_281, k141_80_223, k141_84_5, k141_76_31, k141_16_498, k141_73_21, k141_76_97, k141_73_188, k141_76_72, k141_60_17, k141_80_263, k141_32_28, k141_52_57, k141_49_10, k141_60_32, k141_84_17, k141_76_96, k141_80_248, k141_60_10, k141_16_239, k141_32_30, k141_73_138, k141_73_143, k141_80_135, k141_16_2, k141_55_31, k141_60_1, k141_73_228, k141_73_243, k141_73_232, k141_52_48, k141_16_282, k141_16_324, k141_73_80, k141_49_5, k141_80_437, k141_80_192, k141_60_40, k141_73_17, k141_73_16, k141_76_70, k141_52_98, k141_80_79, k141_16_253, k141_16_252, k141_16_458, k141_76_13, k141_80_47, k141_52_56, k141_78_2, k141_78_11, k141_80_7